ROS detoxification in Listeria monocytogenes Finland 1988
Subsystem of AGORA 1.03 Listeria monocytogenes Finland 1988, a genome-scale metabolic model of Listeria monocytogenes Finland 1988. It holds 3 reactions and 4 genes.

1. Superoxide Dismutase (SPODM), EC 1.15.1.1
   2 H+ + 2 superoxide -> Hydrogen peroxide + O2  (cytosol)
   Genes: 393127.9.peg.1446

2. hydrogen peroxide reductase (thioredoxin) (THIORDXi), EC 1.11.1.15, 1.11.1.16
   Hydrogen peroxide + Reduced thioredoxin -> 2 H2O + Oxidized thioredoxin  (cytosol)
   Genes: 393127.9.peg.1230 or 393127.9.peg.2793

3. Hydrogen-Peroxide:Hydrogen-Peroxide Oxidoreductase Ec:1.11.1.6 (r0010)
   2 Hydrogen peroxide -> 2 H2O + O2  (cytosol)
   Genes: 393127.9.peg.2756